ecoli_k12 (kshitijtandon/fisabio-gapseq-workshop): menaquinol-12 biosynthesis
Organism: an organism or community that the file does not name
5 reactions and 2 genes.

- S-Adenosyl-L-methionine + Demethylphylloquinone → H+ + S-Adenosyl-homocysteine + Vitamin K1 in the cytosol. rxn04674 (EC 2.1.1.163), encoded by YP_026269.1.
- 1-4-Dihydroxy-2-naphthoate + Farnesylfarnesylgeraniol → PPi + CO2 + 2-Demethylmenaquinol 8 in the cytosol. 1,4-dihydroxy-2-naphthoate octaprenyltransferase (EC 2.5.1.74), encoded by NP_418365.1.
- S-Adenosyl-L-methionine + 2-Demethylmenaquinol 8 → H+ + S-Adenosyl-homocysteine + Menaquinol 8 in the cytosol. S-adenosylmethione:2-demthylmenaquinole methyltransferase (menaquinone 8) (EC 2.1.1.163), encoded by YP_026269.1.
- 1-4-Dihydroxy-2-naphthoate + all-trans-Hexaprenyl diphosphate → PPi + CO2 + 2-[(2E,6E,10E,14E,18E)-3,7,11,15,19,23-hexamethyltetracosa-2,6,10,14,18,22-hexaen-1-yl]naphthalene-1,4-diol in the cytosol. 1-4-dihydroxy-2-naphthoate-hexaprenyltransferase (EC 2.5.1.74), encoded by NP_418365.1.
- S-Adenosyl-L-methionine + 2-[(2E,6E,10E,14E,18E)-3,7,11,15,19,23-hexamethyltetracosa-2,6,10,14,18,22-hexaen-1-yl]naphthalene-1,4-diol → H+ + S-Adenosyl-homocysteine + Menaquinol6 in the cytosol. RXN-9220 (EC 2.1.1.163), encoded by YP_026269.1.